One subsystem of SRR9219925.asm1 (Gibbons-Lab/2021_microbiome_course_data), a genome-scale metabolic model of an organism or community that the file does not name: 6 reactions and 12 genes.
The model file names no subsystems; reactions are grouped by the subsystem or pathway that their identifiers have in BiGG, VMH, KEGG or MetaCyc, so a group may be only a fragment of its pathway.

1. Glutamine synthetase, EC 6.3.1.2
   ATP + L-Glutamate + Ammonium => ADP + L-Glutamine + H+ + Phosphate  (cytosol)
   Genes: k141_462_26

2. Glutaminase, EC 1.4.1.13, 1.4.7.1, 3.5.1.2, 3.5.1.38, 4.3.3.6, 6.3.4.2, 6.3.5.2, 6.3.5.4, 6.3.5.5
   L-Glutamine + H2O => L-Glutamate + Ammonium  (cytosol)
   Genes: k141_111_4 or k141_213_1 or k141_231_14 or k141_231_15 or k141_624_18

3. Glutamate dehydrogenase  NAD, EC 1.4.1.2, 1.4.1.3, 1.4.1.4
   L-Glutamate + H2O + Nicotinamide adenine dinucleotide <=> 2-Oxoglutarate + H+ + Nicotinamide adenine dinucleotide - reduced + Ammonium  (cytosol)
   Genes: k141_803_19

4. Glutamate dehydrogenase (NADP), EC 1.4.1.13, 1.4.1.3, 1.4.1.4
   L-Glutamate + H2O + Nicotinamide adenine dinucleotide phosphate <=> 2-Oxoglutarate + H+ + Nicotinamide adenine dinucleotide phosphate - reduced + Ammonium  (cytosol)
   Genes: k141_803_19 or (k141_462_16 and k141_624_18)

5. Glutamate synthase  NADH2, EC 1.4.1.14
   2-Oxoglutarate + L-Glutamine + H+ + Nicotinamide adenine dinucleotide - reduced => 2 L-Glutamate + Nicotinamide adenine dinucleotide  (cytosol)
   Genes: k141_462_16 or k141_541_15 or k141_624_18 or (k141_462_16 and k141_462_17) or (k141_462_16 and k141_679_6)

6. Glutamate synthase (NADPH), EC 1.4.1.13
   2-Oxoglutarate + L-Glutamine + H+ + Nicotinamide adenine dinucleotide phosphate - reduced => 2 L-Glutamate + Nicotinamide adenine dinucleotide phosphate  (cytosol)
   Genes: k141_223_94 or k141_462_16 or k141_541_15 or k141_624_18 or (k141_462_16 and k141_462_17) or (k141_462_16 and k141_624_18)

Subsystem: Glutamate metabolism